One subsystem of Lactobacillus reuteri strain I49 (Tjmoutinho/Lactobacillus), a genome-scale metabolic model of Limosilactobacillus reuteri: 7 reactions and 12 genes.
The model file names no subsystems; reactions are grouped by the subsystem or pathway that their identifiers have in BiGG, VMH, KEGG or MetaCyc, so a group may be only a fragment of its pathway.

- Glucose-1-phosphate + TTP <-> PPi + dTDPglucose in the cytosol. dTTP:alpha-D-glucose-1-phosphate thymidylyltransferase (EC 2.7.7.24), encoded by 1598_._349_._peg_._15 or 1598_._349_._peg_._1685.
- dTDPglucose -> H2O + dTDP-4-oxo-6-deoxy-D-glucose in the cytosol. dTDPglucose 4,6-hydro-lyase (EC 4.2.1.46), encoded by 1598_._349_._peg_._1687 or 1598_._349_._peg_._17.
- dTDP-4-oxo-6-deoxy-D-glucose <-> dTDP-4-oxo-L-rhamnose in the cytosol. dTDP-4-dehydro-6-deoxy-D-glucose 3,5-epimerase (EC 5.1.3.13), encoded by 1598_._349_._peg_._16 or 1598_._349_._peg_._1686.
- NADP + dTDP-rhamnose <-> NADPH + H+ + dTDP-4-oxo-L-rhamnose in the cytosol. dTDP-6-deoxy-L-mannose:NADP+ 4-oxidoreductase (EC 1.1.1.133), encoded by (1598_._349_._peg_._1688 or 1598_._349_._peg_._27) or (1598_._349_._peg_._1688 or 1598_._349_._peg_._27).
- H2O + Inositol 3-phosphate -> Phosphate + L-Inositol in the cytosol. 1D-myo-Inositol 3-phosphate phosphohydrolase (EC 3.1.3.25), encoded by 1598_._349_._peg_._397.
- ATP + Streptomycin <-> ADP + Streptomycin 6-phosphate in the cytosol. ATP:streptomycin 6-phosphotransferase (EC 2.7.1.72), encoded by 1598_._349_._peg_._1557 or 1598_._349_._peg_._1758.
- ATP + D-Glucose <-> ADP + H+ + D-glucose-6-phosphate in the cytosol. ATP:D-glucose 6-phosphotransferase (EC 2.7.1.1, 2.7.1.2), encoded by 1598_._349_._peg_._1836.

Genes: 1598_._349_._peg_._16, 1598_._349_._peg_._1686, 1598_._349_._peg_._1687, 1598_._349_._peg_._17, 1598_._349_._peg_._15, 1598_._349_._peg_._1685, 1598_._349_._peg_._397, 1598_._349_._peg_._1557, 1598_._349_._peg_._1758, 1598_._349_._peg_._1836, 1598_._349_._peg_._1688, 1598_._349_._peg_._27

Subsystem: Streptomycin biosynthesis